One subsystem of Robinsoniella_peoriensis_WT_SEED_model (LuisSoares/MMinte), a genome-scale metabolic model of Robinsoniella peoriensis: 23 reactions and 49 genes.
The model file names no subsystems; reactions are grouped by the subsystem or pathway that their identifiers have in BiGG, VMH, KEGG or MetaCyc, so a group may be only a fragment of its pathway.

1. ATP:L-aspartate 4-phosphotransferase, EC 2.7.2.4
   ATP + L-Aspartate <=> ADP + 4-Phospho-L-aspartate  (cytosol_0)
   Genes: (fig|180332.3.peg.5997 or fig|180332.3.peg.4656) or fig|180332.3.peg.3177

2. L-Aspartate-4-semialdehyde:NADP+ oxidoreductase (phosphorylating), EC 1.2.1.11
   NADPH + H+ + 4-Phospho-L-aspartate => NADP + Phosphate + L-Aspartate4-semialdehyde  (cytosol_0)
   Genes: fig|180332.3.peg.4947 or fig|180332.3.peg.4947

3. L-Homoserine:NAD+ oxidoreductase, EC 1.1.1.3
   NAD + L-Homoserine <=> NADH + H+ + L-Aspartate4-semialdehyde  (cytosol_0)
   Genes: (fig|180332.3.peg.6000 or fig|180332.3.peg.52) or (fig|180332.3.peg.6000 or fig|180332.3.peg.52)

4. L-Homoserine:NADP+ oxidoreductase, EC 1.1.1.3
   NADP + L-Homoserine <=> NADPH + H+ + L-Aspartate4-semialdehyde  (cytosol_0)
   Genes: (fig|180332.3.peg.6000 or fig|180332.3.peg.52) or (fig|180332.3.peg.6000 or fig|180332.3.peg.52)

5. ATP:(R)-glycerate 3-phosphotransferase, EC 2.7.1.31
   ATP + Glycerate <=> ADP + H+ + 3-Phosphoglycerate  (cytosol_0)
   Genes: fig|180332.3.peg.5498 or fig|180332.3.peg.3466

6. 3-Phospho-D-glycerate:NAD+ 2-oxidoreductase, EC 1.1.1.95
   NAD + 3-Phosphoglycerate <=> NADH + H+ + 3-Phosphonooxypyruvate  (cytosol_0)
   Genes: fig|180332.3.peg.5620 or fig|180332.3.peg.5025 or fig|180332.3.peg.2164 or fig|180332.3.peg.3566 or fig|180332.3.peg.4827

7. 3-Phosphoserine:2-oxoglutarate aminotransferase, EC 2.6.1.52
   2-Oxoglutarate + phosphoserine <=> L-Glutamate + 3-Phosphonooxypyruvate  (cytosol_0)
   Genes: fig|180332.3.peg.5026

8. rxn12191, EC 1.1.1.-, 1.1.1.1
   NADP + Choline <=> NADPH + H+ + Betaine aldehyde  (cytosol_0)
   Genes: fig|180332.3.peg.916 or fig|180332.3.peg.2772 or fig|180332.3.peg.1269 or fig|180332.3.peg.2096 or fig|180332.3.peg.5649 or fig|180332.3.peg.204 or fig|180332.3.peg.318 or fig|180332.3.peg.2556 or fig|180332.3.peg.4149

9. choline dehydrogenase, EC 1.1.1.1
   NAD + Choline <=> NADH + H+ + Betaine aldehyde  (cytosol_0)
   Genes: fig|180332.3.peg.916 or fig|180332.3.peg.2772 or fig|180332.3.peg.1269 or fig|180332.3.peg.2096 or fig|180332.3.peg.5649 or fig|180332.3.peg.204 or fig|180332.3.peg.318 or fig|180332.3.peg.2556 or fig|180332.3.peg.4149

10. O phospho L homoserine phosphate lyase adding waterL threonine forming, EC 4.2.3.1, 4.2.99.2
   H2O + O-Phospho-L-homoserine => Phosphate + L-Threonine  (cytosol_0)
   Genes: fig|180332.3.peg.2401

11. L threonine ammonia lyase 2 oxobutanoate forming, EC 4.3.1.19
   L-Threonine => NH3 + 2-Oxobutyrate  (cytosol_0)
   Genes: fig|180332.3.peg.3419

12. L-Threonine:NAD+ oxidoreductase, EC 1.1.1.103
   NAD + L-Threonine <=> NADH + H+ + L-2-Amino-acetoacetate  (cytosol_0)
   Genes: (fig|180332.3.peg.5451 or fig|180332.3.peg.225) or (fig|180332.3.peg.5451 or fig|180332.3.peg.225)

13. Acetyl CoA glycine C acetyltransferase, EC 2.3.1.29
   Acetyl-CoA + Glycine <=> CoA + L-2-Amino-acetoacetate  (cytosol_0)
   Genes: fig|180332.3.peg.5452

14. L threonine acetaldehyde lyase glycine forming, EC 4.1.2.5
   L-Threonine <=> Glycine + Acetaldehyde  (cytosol_0)
   Genes: fig|180332.3.peg.5214 or fig|180332.3.peg.381

15. 5,10-Methylenetetrahydrofolate:glycine hydroxymethyltransferase, EC 2.1.2.1
   H2O + Glycine + 5-10-Methylenetetrahydrofolate <=> L-Serine + Tetrahydrofolate  (cytosol_0)
   Genes: fig|180332.3.peg.349

16. L-serine ammonia-lyase, EC 4.2.1.13, 4.3.1.17, 4.3.1.19
   L-Serine => NH3 + Pyruvate  (cytosol_0)
   Genes: fig|180332.3.peg.1066 and fig|180332.3.peg.1065

17. L serine hydro lyase adding 1 C indol 3 ylglycerol 3 phosphate L tryptophan and glyceraldehyde 3 phosphate forming, EC 4.2.1.20
   L-Serine + Indoleglycerol phosphate => H2O + L-Tryptophan + Glyceraldehyde3-phosphate  (cytosol_0)
   Genes: ((fig|180332.3.peg.1635 or fig|180332.3.peg.5166) and (fig|180332.3.peg.5165 or fig|180332.3.peg.2076)) or fig|180332.3.peg.4282

18. S aminomethyldihydrolipoylprotein 6S tetrahydrofolate aminomethyltransferase ammonia forming, EC 2.1.2.10
   Tetrahydrofolate + S-Aminomethyldihydrolipoylprotein => NH3 + 5-10-Methylenetetrahydrofolate + Dihydrolipolprotein  (cytosol_0)
   Genes: (fig|180332.3.peg.5204 and fig|180332.3.peg.5203) or fig|180332.3.peg.564

19. dihydrolipoylprotein:NAD+ oxidoreductase, EC 1.8.1.4
   NAD + Dihydrolipolprotein <=> NADH + H+ + Lipoylprotein  (cytosol_0)
   Genes: fig|180332.3.peg.5207 or (fig|180332.3.peg.5204 and unknown gene) or (fig|180332.3.peg.5204 and fig|180332.3.peg.5205 and fig|180332.3.peg.5206)

20. glycine lipoylprotein oxidoreductase decarboxylating and acceptor aminomethylating, EC 1.4.4.2
   Glycine + H+ + Lipoylprotein => CO2 + S-Aminomethyldihydrolipoylprotein  (cytosol_0)
   Genes: fig|180332.3.peg.5206 or fig|180332.3.peg.5205

21. L-Arginine:glycine amidinotransferase, EC 2.1.4.1
   Glycine + L-Arginine <=> Ornithine + Glycocyamine  (cytosol_0)
   Genes: fig|180332.3.peg.2646 or fig|180332.3.peg.5593 or fig|180332.3.peg.2941

22. L cystathionine cysteine lyase deaminating 2 oxobutanoate forming, EC 4.4.1.1
   H2O + Cystathionine => NH3 + L-Cysteine + 2-Oxobutyrate  (cytosol_0)
   Genes: fig|180332.3.peg.5459

23. D-serine ammonia-lyase, EC 4.3.1.18
   D-Serine => NH3 + Pyruvate  (cytosol_0)
   Genes: fig|180332.3.peg.3940

Genes: fig|180332.3.peg.1066, fig|180332.3.peg.1065, fig|180332.3.peg.5207, fig|180332.3.peg.5204, fig|180332.3.peg.5205, fig|180332.3.peg.5206, fig|180332.3.peg.5997, fig|180332.3.peg.4656, fig|180332.3.peg.3177, fig|180332.3.peg.5498, fig|180332.3.peg.3466, fig|180332.3.peg.349, fig|180332.3.peg.6000, fig|180332.3.peg.52, fig|180332.3.peg.4947, fig|180332.3.peg.3419, fig|180332.3.peg.2646, fig|180332.3.peg.5593, fig|180332.3.peg.2941, fig|180332.3.peg.916, fig|180332.3.peg.2772, fig|180332.3.peg.1269, fig|180332.3.peg.2096, fig|180332.3.peg.5649, fig|180332.3.peg.204, fig|180332.3.peg.318, fig|180332.3.peg.2556, fig|180332.3.peg.4149, fig|180332.3.peg.2401, fig|180332.3.peg.5620, fig|180332.3.peg.5025, fig|180332.3.peg.2164, fig|180332.3.peg.3566, fig|180332.3.peg.4827, fig|180332.3.peg.5203, fig|180332.3.peg.564, fig|180332.3.peg.5451, fig|180332.3.peg.225, fig|180332.3.peg.5459, fig|180332.3.peg.3940, fig|180332.3.peg.5214, fig|180332.3.peg.381, fig|180332.3.peg.1635, fig|180332.3.peg.5166, fig|180332.3.peg.5165, fig|180332.3.peg.2076, fig|180332.3.peg.4282, fig|180332.3.peg.5452, fig|180332.3.peg.5026

Subsystem: Glycine, serine and threonine metabolism